# Tyrosine Biosynthesis (PW327304)

Organism: Escherichia coli O157:H7 str. EC4115
Category: Metabolic
Propagated by homology from PW000806

## Description
Tyrosine is one of the amino acid used in protein synthesis. The tyrosine biosynthesis pathways is connected with the chorismate biosynthesis pathway. Chorismate biosynthesis produce the chorismate, which can further be converted to prephenate by T-protein. Combined with cofactor, NAD, prephenate has been further converted to 4-Hydroxyphenylpyruvic acid by T-protein with generated NADH and carbon dioxide. Tyrosine aminotransferase catalyzes 4-Hydroxyphenylpyruvic acid to tyrosine, and also converts glutamic acid to oxoglutaric acid. Tyrosine will be further catalyzed into various molecules such as 2-iminoacetate, p-Cresol, 5'Deoxyadenosine and L-Methionine; or it will be exported from cell via the lysine exporter.